One subsystem of blankName (saracardoso/Metabolic_Models), a genome-scale metabolic model of Homo sapiens: 40 reactions and 81 genes.

reaction | equation | compartment | EC | gene rule | PMID
MAR03905 | ethanol + NAD+ → acetaldehyde + H+ + NADH | cytosol | 1.1.1.1, 1.1.1.71 | ADHFE1 or ADH6 or PTGR3 or ADH1A or ADH7 or ADH1B or ADH5 or ADH4 or ADH1C | 10868354, 12491384, 12818203, 14674758, 15289102, 15299346, 15327949, 15682493, 15713978 Closed in the default model.
MAR04283 | acetaldehyde + H2O + NADP+ → acetate + 2 H+ + NADPH | cytosol | 1.2.1.5 | ALDH3B1 or ALDH3A1 or ALDH3B2 or ALDH1A3 | 16411662, 2060039, 7779080, 8155713, 8605195, 9228057 Closed in the default model.
MAR04097 | acetate + ATP + CoA → acetyl-CoA + AMP + PPi | cytosol | 6.2.1.1 | ACSS2 | 10843999, 11150295, 2884217, 4737256, 5995
MAR04133 | acetate + ATP + H+ → acetyl adenylate + PPi | cytosol | 6.2.1.1 | ACSS2 | 10843999, 14086739, 238571, 2901103
MAR04108 | acetyl adenylate + CoA → acetyl-CoA + AMP + H+ | cytosol | 6.2.1.1 | ACSS2 | 10843999, 14086739, 238571, 2901103
MAR03907 | ethanol + NADP+ → acetaldehyde + H+ + NADPH | cytosol | 1.1.1.2 | AKR1A1 | -
MAR04137 | CoA + NAD+ + pyruvate → acetyl-CoA + CO2 + NADH | mitochondria | 1.2.4.1, 2.3.1.12, 1.8.1.4, 1.2.1.51 | DLD and PDHX and (PDHA1 or PDHA2) and DLAT and PDHB | 11079566, 2643922, 8548923, 2249846 Closed in the default model.
MAR04281 | H+ + NADH + pyruvate ⇌ L-lactate + NAD+ | peroxisome | 1.1.1.27 | LDHB or LDHA or UEVLD or LDHC or LDHAL6A or LDHAL6B | 12042361, 17045662, 7449128, 9927705
MAR08357 | acetaldehyde + H2O + NAD+ → acetate + 2 H+ + NADH | mitochondria | 1.2.1.3 | ALDH3A2 or ALDH2 or ALDH1B1 or ALDH9A1 or ALDH7A1 | - Closed in the default model.
MAR04099 | acetate + ATP + CoA → acetyl-CoA + AMP + PPi | mitochondria | 6.2.1.1 | ACSS3 or ACSS1 | 10843999, 11150295, 2884217, 4737256, 5995 Closed in the default model.
MAR04360 | H2O + methylglyoxal + NADP+ → 2 H+ + NADPH + pyruvate | cytosol | 1.2.1.49 | PTGR3 | 20958, 4383524, 4391087, 6014, 7107625, 7107626, 7144586, 7763257, 7993370 Closed in the default model.
MAR04388 | H+ + NADH + pyruvate → L-lactate + NAD+ | cytosol | 1.1.1.27 | LDHB or LDHA or UEVLD or LDHC or LDHAL6A or LDHAL6B | 12042361, 17045662, 7449128, 9927705 Closed in the default model.
MAR04363 | 2-phospho-D-glycerate ⇌ H2O + PEP | cytosol | 4.2.1.11 | ENO1 or ENO3 or ENO2 | 3536714, 7357031
MAR04358 | ADP + H+ + PEP → ATP + pyruvate | cytosol | 2.7.1.40 | PKM or TMEM54 or PKLR or HCN3 | 1009117, 7154942 Closed in the default model.
MAR04365 | 2-phospho-D-glycerate ⇌ 3-phospho-D-glycerate | cytosol | 5.4.2.11 | PGAM2 or PGAM1 or BPGM or PGAM4 | 2840859, 6322090, 9688259
MAR04368 | 1,3-bisphospho-D-glycerate + ADP ⇌ 3-phospho-D-glycerate + ATP | cytosol | 2.7.2.3 | CRISP3 or PGK1 or MIA3 or PGK2 | 367367, 4203909
MAR04370 | 1,3-bisphospho-D-glycerate + H2O → 3-phospho-D-glycerate + H+ + Pi | cytosol | 3.6.1.7 | ACYP1 or ACYP2 | -
MAR04371 | 1,3-bisphospho-D-glycerate → 2,3-bisphospho-D-glycerate + H+ | cytosol | 5.4.2.1, 5.4.2.4 | PGAM2 or PGAM1 or BPGM or PGAM4 | -
MAR04372 | 2,3-bisphospho-D-glycerate + H2O → 3-phospho-D-glycerate + Pi | cytosol | 3.1.3.13 | BPGM | -
MAR04373 | 1,3-bisphospho-D-glycerate + H+ + NADH ⇌ GAP + NAD+ + Pi | cytosol | 1.2.1.12 | GAPDHS or GAPDH | 12027953, 14993695, 3370218, 7144574
MAR04375 | DHAP + GAP ⇌ fructose-1,6-bisphosphate | cytosol | 4.1.2.13 | ALDOC or ALDOB or ALDOA or LOC112694756 | 10641038, 10797566, 12417303, 12676688, 1392515, 2752067
MAR04377 | fructose-1,6-bisphosphate + H2O → fructose-6-phosphate + Pi | cytosol | 3.1.3.11 | FBP2 or FBP1 | 15295071, 214743, 3032541
MAR04379 | ATP + fructose-6-phosphate → ADP + fructose-1,6-bisphosphate + H+ | cytosol | 2.7.1.11 | PFKP or PFKL or PFKM | 12049998, 5667967 Closed in the default model.
MAR04301 | fructose-6-phosphate + UTP → fructose-1,6-bisphosphate + H+ + UDP | cytosol | 2.7.1.11 | PFKP or PFKL or PFKM or CFAP410 | 11945275, 4276999 Closed in the default model.
MAR04381 | fructose-6-phosphate ⇌ glucose-6-phosphate | cytosol | 5.3.1.9 | GPI | 2272676, 2843500
MAR07748 | beta-D-glucose-6-phosphate ⇌ glucose-6-phosphate | cytosol | 5.3.1.9 | GPI | -
MAR07749 | beta-D-glucose-6-phosphate ⇌ fructose-6-phosphate | cytosol | 5.3.1.9 | GPI | -
MAR04391 | DHAP ⇌ GAP | cytosol | 5.3.1.1 | TPI1 | 1168838, 15262334, 15522269, 1959537, 2339591
MAR04396 | glucose-1-phosphate → glucose-6-phosphate | cytosol | 5.4.2.2, 5.4.2.5, 5.4.2.6, 5.2.2.2 | PGM1 or PGM5 or PGM2 | 600270 Closed in the default model.
MAR04521 | glucose-6-phosphate + H2O → glucose + Pi | endoplasmic reticulum | 3.1.3.9 | G6PC1 or G6PC3 or G6PC2 | 12101013, 12485600, 1662952, 6291517, 6321405, 6935637
MAR06410 | H+ + lipoamide + pyruvate → CO2 + S-acetyldihydrolipoamide | mitochondria | 1.2.4.1 | (PDHA1 and PDHB) or (PDHA2 and PDHB) | 18032470, 2323578, 2748588
MAR06412 | CoA + S-acetyldihydrolipoamide → acetyl-CoA + dihydrolipoamide | mitochondria | 2.3.1.12 | (DLD and PDHA1 and DLAT and PDHB) or (DLD and DLAT and PDHA2 and PDHB) | 12108679, 14741190
MAR07745 | beta-D-glucose ⇌ glucose | cytosol | 5.1.3.3 | GALM | -
MAR04394 | ATP + glucose → ADP + glucose-6-phosphate + H+ | cytosol | 2.7.1.1, 2.7.1.2, 2.7.1.147 | GCK or HKDC1 or HK1 or ADPGK or HK2 or HK3 | 16906315, 7061426, 7150652, 8717435 Closed in the default model.
MAR07746 | ATP + beta-D-glucose → ADP + beta-D-glucose-6-phosphate + H+ | cytosol | 2.7.1.1, 2.7.1.2 | GCK or HKDC1 or HK1 or HK2 or HK3 | - Closed in the default model.
MAR07747 | ADP + beta-D-glucose → AMP + beta-D-glucose-6-phosphate + H+ | cytosol | 2.7.1.147 | ADPGK | -
MAR08360 | ethanol + H2O2 → acetaldehyde + 2 H2O | peroxisome | 1.11.1.6 | CAT | - Closed in the default model.
MAR08757 | ethanol + H+ + NADPH + O2 → acetaldehyde + 2 H2O + NADP+ | cytosol | - | CYP2E1 | - Closed in the default model.
Glycerol-3-Phosphate Dehydrogenase (FAD), Mitochondrial | FAD [mitochondria] + sn-glycerol-3-phosphate [cytosol] → DHAP [cytosol] + FADH2 [mitochondria] | several | 1.1.99.5 | GPD2 | 11385633, 8549872
MAR04355 | DHAP + erythrose-4-phosphate → sedoheptulose-1,7-bisphosphate | cytosol | 4.1.2.13 | ALDOC or ALDOB or ALDOA or LOC112694756 | 10214945, 2198022, 4052378, 4084320, 6952783 Closed in the default model.

Genes: ADHFE1, ADH6, PTGR3, ADH1A, ADH7, ADH1B, ADH5, ADH4, ADH1C, AKR1A1, ACSS2, ACSS3, ACSS1, DLD, PDHX, PDHA1, PDHA2, DLAT, PDHB, LDHB, LDHA, UEVLD, LDHC, LDHAL6A, LDHAL6B, ALDH3B1, ALDH3A1, ALDH3B2, ALDH1A3, ALDH3A2, ALDH2, ALDH1B1, ALDH9A1, ALDH7A1, PFKP, PFKL, PFKM, CFAP410, ALDOC, ALDOB, ALDOA, LOC112694756, PKM, TMEM54, PKLR, HCN3, ENO1, ENO3, ENO2, PGAM2, PGAM1, BPGM, PGAM4, CRISP3, PGK1, MIA3, PGK2, ACYP1, ACYP2, GAPDHS, GAPDH, FBP2, FBP1, GPI, TPI1, GCK, HKDC1, HK1, ADPGK, HK2, HK3, PGM1, PGM5, PGM2, G6PC1, G6PC3, G6PC2, GALM, CAT, CYP2E1, GPD2

Subsystem: Glycolysis / Gluconeogenesis